# De Novo Triacylglycerol Biosynthesis TG(18:3(9Z,12Z,15Z)/20:4(8Z,11Z,14Z,17Z)/22:1(13Z)) (SMP0075948, PW076964)

Organism: Bos taurus
Category: Metabolic

## Description
A triglyceride (TG, triacylglycerol, TAG, or triacylglyceride) is an ester derived from glycerol and three fatty acids. Triglycerides are the main constituents of body fat in humans and other animals, as well as vegetable fat. They are also present in the blood to enable the bidirectional transference of adipose fat and blood glucose from the liver, and are a major component of human skin oils (Wikipedia). De novo biosynthesis of triglycerides is also known as the phosphatidic acid pathway, and it is mainly associated with the liver and adipose tissue. All membrane-localized enzymes are coloured dark green in the image. First, dihydroxyacetone phosphate (or glycerone phosphate) from glycolysis is used by the cytosolic enzyme glycerol-3-phosphate dehydrogenase [NAD(+)] to synthesize sn-glycerol 3-phosphate. Second, the mitochondrial outer membrane enzyme glycerol-3-phosphate acyltransferase esterifies an acyl-group to the sn-1 position of sn-glycerol 3-phosphate to form 1-acyl-sn-glycerol 3-phosphate (lysophosphatidic acid or LPA). The next three steps are localized to the endoplasmic reticulum membrane. The enzyme 1-acyl-sn-glycerol-3-phosphate acyltransferase converts LPA into phosphatidic acid (1,2-diacyl-sn-glycerol 3-phosphate) by esterifying an acyl-group to the sn-2 position of the glycerol backbone. Next, magnesium-dependent phosphatidate phosphatase catalyzes the conversion of phosphatidic acid into diacylglycerol. Last, the enzyme diacylglycerol O-acyltransferase synthesizes triacylglycerol from diacylglycerol and a fatty acyl-CoA.

## Reactions and transport
1. NADH + Dihydroxyacetone phosphate + Hydrogen Ion => NAD + Glycerol 3-phosphate; enzyme: Glycerol-3-phosphate dehydrogenase [NAD(+)], cytoplasmic (GPD1)
2. alpha-Linolenoyl-CoA + Glycerol 3-phosphate => Coenzyme A + LPA(18:3(9Z,12Z,15Z)/0:0); enzyme: Dihydroxyacetone phosphate acyltransferase (GNPAT)
3. Transport: LPA(18:3(9Z,12Z,15Z)/0:0) [Mitochondrial Outer Membrane] => LPA(18:3(9Z,12Z,15Z)/0:0) [Endoplasmic Reticulum Membrane]
4. LPA(18:3(9Z,12Z,15Z)/0:0) + Eicosatetraenoyl-CoA => Coenzyme A + PA(18:3(9Z,12Z,15Z)/20:4(8Z,11Z,14Z,17Z)); enzyme: 1-acyl-sn-glycerol-3-phosphate acyltransferase alpha (AGPAT1)
5. Water + PA(18:3(9Z,12Z,15Z)/20:4(8Z,11Z,14Z,17Z)) => DG(18:3(9Z,12Z,15Z)/20:4(8Z,11Z,14Z,17Z)/0:0) + Phosphate; enzyme: Lipin 1 (LPIN1)
6. DG(18:3(9Z,12Z,15Z)/20:4(8Z,11Z,14Z,17Z)/0:0) + Erucoyl-CoA => Coenzyme A + TG(18:3(9Z,12Z,15Z)/20:4(8Z,11Z,14Z,17Z)/22:1(13Z)); enzyme: Diacylglycerol O-acyltransferase 1 (DGAT1)

## Linked pathways
Glycolysis via Dihydroxyacetone phosphate

## Proteins
Glycerol-3-phosphate dehydrogenase [NAD(+)], cytoplasmic (GPD1, Q5EA88); Dihydroxyacetone phosphate acyltransferase (GNPAT, A4IF87); Lipin 1 (LPIN1, E1BPE8); Diacylglycerol O-acyltransferase 1 (DGAT1, Q8MK44); 1-acyl-sn-glycerol-3-phosphate acyltransferase alpha (AGPAT1, Q95JH2)

## Metabolites
Coenzyme A; DG(18:3(9Z,12Z,15Z)/20:4(8Z,11Z,14Z,17Z)/0:0); Dihydroxyacetone phosphate; Eicosatetraenoyl-CoA; Erucoyl-CoA; Glycerol 3-phosphate; Hydrogen Ion; LPA(18:3(9Z,12Z,15Z)/0:0); NAD; NADH; PA(18:3(9Z,12Z,15Z)/20:4(8Z,11Z,14Z,17Z)); Phosphate; TG(18:3(9Z,12Z,15Z)/20:4(8Z,11Z,14Z,17Z)/22:1(13Z)); Water; alpha-Linolenoyl-CoA